One subsystem of KBase model GCF_001553935.1, a genome-scale metabolic model of Actinomyces oris: 19 reactions and 16 genes.
The model file names no subsystems; reactions are grouped by the subsystem or pathway that their identifiers have in BiGG, VMH, KEGG or MetaCyc, so a group may be only a fragment of its pathway.

- NADP + Pretyrosine -> NADPH + CO2 + L-Tyrosine in the cytosol. L-arogenate:NADP+ oxidoreductase (EC 1.3.1.78, 1.3.1.79), encoded by AXE84_RS11240. KEGG R00733.
- ATP + Shikimate <-> ADP + H+ + 3-phosphoshikimate in the cytosol. ATP:shikimate 3-phosphotransferase (EC 2.7.1.71), encoded by AXE84_RS10805. KEGG R02412.
- Phosphoenolpyruvate + 3-phosphoshikimate <-> Phosphate + 5-O--1-Carboxyvinyl-3-phosphoshikimate in the cytosol. Phosphoenolpyruvate:3-phosphoshikimate 5-O-(1-carboxyvinyl)-transferase (EC 2.5.1.19), encoded by AXE84_RS08255. KEGG R03460.
- 5-O--1-Carboxyvinyl-3-phosphoshikimate -> Phosphate + Chorismate in the cytosol. 5-O-(1-Carboxyvinyl)-3-phosphoshikimate phosphate-lyase (chorismate-forming) (EC 4.2.3.5), encoded by AXE84_RS10795. KEGG R01714.
- L-Glutamine + Chorismate -> Pyruvate + L-Glutamate + H+ + Anthranilate in the cytosol. Chorismate pyruvate-lyase (amino-accepting) (EC 4.1.3.27), encoded by AXE84_RS12125 and AXE84_RS12120. KEGG R00986.
- Anthranilate + PRPP -> PPi + H+ + N-5-phosphoribosyl-anthranilate in the cytosol. N-(5-Phospho-D-ribosyl)anthranilate:pyrophosphate phosphoribosyl-transferase (EC 2.4.2.18), encoded by AXE84_RS12130. KEGG R01073.
- N-5-phosphoribosyl-anthranilate -> 1-(2-carboxyphenylamino)-1-deoxyribulose 5-phosphate in the cytosol. N-(5-Phospho-beta-D-ribosyl)anthranilate ketol-isomerase (EC 5.3.1.24), no gene assigned. KEGG R03509.
- H+ + 1-(2-carboxyphenylamino)-1-deoxyribulose 5-phosphate -> H2O + CO2 + Indoleglycerol phosphate in the cytosol. 1-(2-Carboxyphenylamino)-1-deoxy-D-ribulose-5-phosphate carboxy-lyase(cyclizing) (EC 4.1.1.48), encoded by AXE84_RS11430. KEGG R03508.
- Indoleglycerol phosphate <-> Glyceraldehyde3-phosphate + indol in the cytosol. (1S,2R)-1-C-(indol-3-yl)glycerol 3-phosphate D-glyceraldehyde-3-phosphate-lyase (EC 4.1.2.8, 4.2.1.20), encoded by AXE84_RS12135 and AXE84_RS12140. KEGG R02340.
- L-Serine + indol -> H2O + L-Tryptophan in the cytosol. L-serine hydro-lyase (adding indole; L-tryptophan-forming) (EC 4.2.1.122, 4.2.1.20), encoded by AXE84_RS12140 and AXE84_RS12135. KEGG R00674.
- NH3 + Chorismate -> H2O + Pyruvate + H+ + Anthranilate in the cytosol. chorismate pyruvate-lyase (amino-accepting; anthranilate-forming) (EC 4.1.3.27), encoded by AXE84_RS12125 and AXE84_RS12120. KEGG R00985.
- Chorismate -> Prephenate in the cytosol. Chorismate pyruvatemutase (EC 5.4.99.5), no gene assigned. KEGG R01715.
- H+ + Prephenate -> H2O + CO2 + Phenylpyruvate in the cytosol. prephenate hydro-lyase (decarboxylating; phenylpyruvate-forming) (EC 4.2.1.51, 4.2.1.91), encoded by AXE84_RS04265. KEGG R01373.
- Oxaloacetate + Pretyrosine <-> L-Aspartate + Prephenate in the cytosol. L-arogenate:2-oxoglutarate aminotransferase (EC 2.6.1.57, 2.6.1.78), encoded by AXE84_RS04380. KEGG R01731.
- NADP + Shikimate <-> NADPH + H+ + 3-Dehydroshikimate in the cytosol. Shikimate:NADP+ 3-oxidoreductase (EC 1.1.1.25, 1.1.1.282), encoded by AXE84_RS10790. KEGG R02413.
- H2O + Phosphoenolpyruvate + D-Erythrose4-phosphate -> Phosphate + DAHP in the cytosol. Phosphoenolpyruvate:D-erythrose-4-phosphate C-(1-carboxyvinyl)transferase (phosphate hydrolysing, 2-carboxy-2-oxoethyl-forming) (EC 2.5.1.54, 4.1.2.15), encoded by AXE84_RS11805. KEGG R01826.
- DAHP -> Phosphate + 5-Dehydroquinate in the cytosol. 2-Dehydro-3-deoxy-D-arabino-heptonate 7-phosphate phosphate-lyase (cyclyzing) (EC 4.2.3.4), encoded by AXE84_RS10800. KEGG R03083.
- 5-Dehydroquinate -> H2O + 3-Dehydroshikimate in the cytosol. 3-Dehydroquinate hydro-lyase (EC 4.2.1.10), encoded by AXE84_RS06555. KEGG R03084.
- NAD + Pretyrosine -> NADH + CO2 + L-Tyrosine in the cytosol. L-arogenate:NAD+ oxidoreductase (EC 1.3.1.43, 1.3.1.79), encoded by AXE84_RS11240. KEGG R00732.

Subsystem: Phenylalanine, tyrosine and tryptophan biosynthesis